# Oxidative phosphorylation - Acinetobacter baumannii SDF
KEGG pathway abm00190
Organism: Acinetobacter baumannii SDF (Prokaryotes > Bacteria > other Gammaproteobacteria > Acinetobacter)
Genes are placed on KEGG's reference pathway by orthology. The organism may not use every step.
Class: Metabolism > Energy metabolism

Reactions:
* Succinate + Quinone => Fumarate + Hydroquinone. Quinone + Succinate <=> Hydroquinone + Fumarate (R02164, EC 1.3.5.1). Catalysed by succinate dehydrogenase flavoprotein subunit: sdhA (ABSDF0773); succinate dehydrogenase iron-sulfur subunit: sdhB (ABSDF0774); succinate dehydrogenase cytochrome b subunit: sdhC (ABSDF0771); succinate dehydrogenase membrane anchor subunit: sdhD (ABSDF0772).
* Ubiquinone + NADH + H+ => Ubiquinol + NAD+. Ubiquinone + NADH + H+ + 4 H+ <=> Ubiquinol + NAD+ + 4 H+ (R11945, EC 7.1.1.2). Catalysed by NADH-quinone oxidoreductase subunit A: nuoA (ABSDF2714); NADH-quinone oxidoreductase subunit B: nuoB (ABSDF2713); NADH-quinone oxidoreductase subunit E: nuoE (ABSDF2711); NADH-quinone oxidoreductase subunit F: nuoF (ABSDF2710); NADH-quinone oxidoreductase subunit G: nuoG (ABSDF2709); NADH-quinone oxidoreductase subunit H: nuoH (ABSDF2708); NADH-quinone oxidoreductase subunit I: nuoI (ABSDF2707); NADH-quinone oxidoreductase subunit J: nuoJ (ABSDF2706); NADH-quinone oxidoreductase subunit K: nuoK (ABSDF2705); NADH-quinone oxidoreductase subunit L: nuoL (ABSDF2704); NADH-quinone oxidoreductase subunit M: nuoM (ABSDF2703); NADH-quinone oxidoreductase subunit N: nuoN (ABSDF2702); NADH-quinone oxidoreductase subunit C/D: nuoCD (ABSDF2712).

Other genes on the map:
* cyoE (ABSDF1571): protoheme IX farnesyltransferase (heme O biosynthesis) [K02257; EC 2.5.1.141]
* cyoD (ABSDF1572): cytochrome o ubiquinol oxidase subunit IV [K02300]
* cyoC (ABSDF1573): cytochrome o ubiquinol oxidase subunit III [K02299]
* cyoB (ABSDF1574): cytochrome o ubiquinol oxidase subunit I [K02298; EC 7.1.1.3]
* cyoA (ABSDF1575): cytochrome o ubiquinol oxidase subunit II [K02297; EC 7.1.1.3]
* cydA (ABSDF2070): cytochrome d terminal oxidase, polypeptide subunit I [K00425; EC 7.1.1.7]
* cydB (ABSDF2071): cytochrome d terminal oxidase polypeptide subunit II [K00426; EC 7.1.1.7]
* conserved hypothetical protein (ABSDF2072): putative exported protein [K00424; EC 7.1.1.7]
* atpA (ABSDF0168): membrane-bound ATP synthase, F1 sector, alpha-subunit [K02111; EC 7.1.2.2, 7.2.2.1]
* atpD (ABSDF0170): membrane-bound ATP synthase, F1 sector, beta-subunit [K02112; EC 7.1.2.2, 7.2.2.1]
* atpG (ABSDF0169): membrane-bound ATP synthase, F1 sector, gamma-subunit [K02115]
* atpH (ABSDF0167): membrane-bound ATP synthase, F1 sector, delta-subunit [K02113]
* atpC (ABSDF0171): membrane-bound ATP synthase, F1 sector, epsilon-subunit [K02114]
* atpB (ABSDF0163): membrane-bound ATP synthase, F0 sector, subunit a, important for FO assembly [K02108]
* atpF (ABSDF0166): membrane-bound ATP synthase, F0 sector, subunit b [K02109]
* atpE (ABSDF0165): membrane-bound ATP synthase, F0 sector, subunit c [K02110]
* ppa (ABSDF0222): inorganic pyrophosphatase [K01507; EC 3.6.1.1]
* ppk (ABSDF2408): polyphosphate kinase [K00937; EC 2.7.4.1]
* ppk (ABSDF1977): polyphosphate kinase (Polyphosphoric acid kinase) (ATP-polyphosphate phosphotransferase) [K00937; EC 2.7.4.1]

Modules complete in this genome:
* Cytochrome bd ubiquinol oxidase (M00153)
* NADH:quinone oxidoreductase, prokaryotes (M00144)
* Succinate dehydrogenase, prokaryotes (M00149)
* Cytochrome o ubiquinol oxidase (M00417)
* F-type ATPase, prokaryotes and chloroplasts (M00157)
